A KEGG organism pathway
Organism: Yoonia algicola (Prokaryotes > Bacteria > Alphaproteobacteria > Yoonia)
The steps and any description are KEGG's general ones. This genome's genes are matched to them by orthology.
Only part of this genome's gene assignments is listed here. (part 2 of 4)

## Reaction sequence 23 (genes listed for only part of it)
5) N-(5'-Phospho-D-1'-ribulosylformimino)-5-amino-1-(5''-phospho-D-ribosyl)-4-imidazolecarboxamide <=> D-erythro-1-(Imidazol-4-yl)glycerol 3-phosphate. N-(5'-Phospho-D-1'-ribulosylformimino)-5-amino-1-(5''-phospho-D-ribosyl)-4-imidazolecarboxamide + L-Glutamine <=> D-erythro-1-(Imidazol-4-yl)glycerol 3-phosphate + 1-(5'-Phosphoribosyl)-5-amino-4-imidazolecarboxamide + L-Glutamate (R04558, EC 4.3.2.10). Catalysed by imidazole glycerol-phosphate synthase subunit HisF: hisF (AABB28_07960); imidazole glycerol-phosphate synthase subunit HisH: hisH (AABB28_07940).
6) D-erythro-1-(Imidazol-4-yl)glycerol 3-phosphate <=> 3-(Imidazol-4-yl)-2-oxopropyl phosphate. D-erythro-1-(Imidazol-4-yl)glycerol 3-phosphate <=> 3-(Imidazol-4-yl)-2-oxopropyl phosphate + H2O (R03457, EC 4.2.1.19). Catalysed by imidazoleglycerol-phosphate dehydratase: hisB (AABB28_07935).
7) 3-(Imidazol-4-yl)-2-oxopropyl phosphate <=> L-Histidinol phosphate. L-Histidinol phosphate + 2-Oxoglutarate <=> 3-(Imidazol-4-yl)-2-oxopropyl phosphate + L-Glutamate (R03243, EC 2.6.1.9). Catalysed by histidinol-phosphate aminotransferase: hisC (AABB28_00700).
8) L-Histidinol phosphate <=> L-Histidinol. Reaction R03013.
9) L-Histidinol <=> L-Histidinal. L-Histidinol + NAD+ <=> L-Histidinal + NADH + H+ (R03012, EC 1.1.1.23). Catalysed by histidinol dehydrogenase: hisD (AABB28_08415).
10) L-Histidinal <=> L-Histidine. L-Histidinal + H2O + NAD+ <=> L-Histidine + NADH + H+ (R01163, EC 1.1.1.23). Catalysed by histidinol dehydrogenase: hisD.

## Reaction sequence 24 (genes listed for only part of it)
1) 5-Phospho-alpha-D-ribose 1-diphosphate + L-Glutamine <=> 5-Phosphoribosylamine. 5-Phosphoribosylamine + Diphosphate + L-Glutamate <=> L-Glutamine + 5-Phospho-alpha-D-ribose 1-diphosphate + H2O (R01072, EC 2.4.2.14). Catalysed by amidophosphoribosyltransferase: purF (AABB28_02980).
2) 5-Phosphoribosylamine <=> 5'-Phosphoribosylglycinamide. ATP + 5-Phosphoribosylamine + Glycine <=> ADP + Orthophosphate + 5'-Phosphoribosylglycinamide (R04144, EC 6.3.4.13). Catalysed by phosphoribosylamine---glycine ligase: purD (AABB28_08995).
3) 5'-Phosphoribosylglycinamide <=> 5'-Phosphoribosyl-N-formylglycinamide. 10-Formyltetrahydrofolate + 5'-Phosphoribosylglycinamide <=> Tetrahydrofolate + 5'-Phosphoribosyl-N-formylglycinamide (R04325, EC 2.1.2.2). Catalysed by phosphoribosylglycinamide formyltransferase 1: purN (AABB28_04050).
4) 5'-Phosphoribosyl-N-formylglycinamide <=> 2-(Formamido)-N1-(5'-phosphoribosyl)acetamidine. ATP + 5'-Phosphoribosyl-N-formylglycinamide + L-Glutamine + H2O <=> ADP + Orthophosphate + 2-(Formamido)-N1-(5'-phosphoribosyl)acetamidine + L-Glutamate (R04463, EC 6.3.5.3). Catalysed by phosphoribosylformylglycinamidine synthase subunit PurS: purS (AABB28_04100); phosphoribosylformylglycinamidine synthase subunit PurQ / glutaminase: purQ (AABB28_04105); phosphoribosylformylglycinamidine synthase subunit PurL: purL (AABB28_03525).
5) 2-(Formamido)-N1-(5'-phosphoribosyl)acetamidine <=> Aminoimidazole ribotide. ATP + 2-(Formamido)-N1-(5'-phosphoribosyl)acetamidine <=> ADP + Orthophosphate + Aminoimidazole ribotide (R04208, EC 6.3.3.1). Catalysed by phosphoribosylformylglycinamidine cyclo-ligase: purM (AABB28_04045).
6) Aminoimidazole ribotide <=> 5-Carboxyamino-1-(5-phospho-D-ribosyl)imidazole. Reaction R07404.
7) 5-Carboxyamino-1-(5-phospho-D-ribosyl)imidazole <=> 1-(5-Phospho-D-ribosyl)-5-amino-4-imidazolecarboxylate. Reaction R07405.
8) 1-(5-Phospho-D-ribosyl)-5-amino-4-imidazolecarboxylate <=> 1-(5'-Phosphoribosyl)-5-amino-4-(N-succinocarboxamide)-imidazole. ATP + 1-(5-Phospho-D-ribosyl)-5-amino-4-imidazolecarboxylate + L-Aspartate <=> ADP + Orthophosphate + 1-(5'-Phosphoribosyl)-5-amino-4-(N-succinocarboxamide)-imidazole (R04591, EC 6.3.2.6). Catalysed by phosphoribosylaminoimidazole-succinocarboxamide synthase: purC (AABB28_04095).
9) 1-(5'-Phosphoribosyl)-5-amino-4-(N-succinocarboxamide)-imidazole <=> 1-(5'-Phosphoribosyl)-5-amino-4-imidazolecarboxamide. 1-(5'-Phosphoribosyl)-5-amino-4-(N-succinocarboxamide)-imidazole <=> Fumarate + 1-(5'-Phosphoribosyl)-5-amino-4-imidazolecarboxamide (R04559, EC 4.3.2.2). Catalysed by adenylosuccinate lyase: purB.
10) 1-(5'-Phosphoribosyl)-5-amino-4-imidazolecarboxamide <=> 1-(5'-Phosphoribosyl)-5-formamido-4-imidazolecarboxamide. 10-Formyltetrahydrofolate + 1-(5'-Phosphoribosyl)-5-amino-4-imidazolecarboxamide <=> Tetrahydrofolate + 1-(5'-Phosphoribosyl)-5-formamido-4-imidazolecarboxamide (R04560, EC 2.1.2.3). Catalysed by phosphoribosylaminoimidazolecarboxamide formyltransferase / IMP cyclohydrolase: purH (AABB28_15225).
11) 1-(5'-Phosphoribosyl)-5-formamido-4-imidazolecarboxamide <=> IMP. IMP + H2O <=> 1-(5'-Phosphoribosyl)-5-formamido-4-imidazolecarboxamide (R01127, EC 3.5.4.10). Catalysed by phosphoribosylaminoimidazolecarboxamide formyltransferase / IMP cyclohydrolase: purH.

## Reaction sequence 25 (genes listed for only part of it)
1) Acetyl-CoA + Oxaloacetate <=> Citrate. Reaction R00351 (AABB28_03595), as in step 1 of reaction sequence 11.
2) Citrate <=> Isocitrate. Reaction R01325 (acnA), as in step 2 of reaction sequence 11. Then: Reaction R01900 (acnA), as in step 2 of reaction sequence 11. Alternatively: Reaction R01324 (acnA), as in step 2 of reaction sequence 11.
3) Isocitrate <=> 2-Oxoglutarate. Reaction R01899 then R00268 or R00267 or R00709.
4) 2-Oxoglutarate + Enzyme N6-(lipoyl)lysine => [Dihydrolipoyllysine-residue succinyltransferase] S-succinyldihydrolipoyllysine. Reaction R00621 then R03316 or R01700.
5) [Dihydrolipoyllysine-residue succinyltransferase] S-succinyldihydrolipoyllysine => Succinyl-CoA + Enzyme N6-(dihydrolipoyl)lysine. Succinyl-CoA + Enzyme N6-(dihydrolipoyl)lysine <=> CoA + [Dihydrolipoyllysine-residue succinyltransferase] S-succinyldihydrolipoyllysine (R02570, EC 2.3.1.61). Catalysed by 2-oxoglutarate dehydrogenase E2 component (dihydrolipoamide succinyltransferase): odhB (AABB28_11440).
6) Enzyme N6-(dihydrolipoyl)lysine <=> Enzyme N6-(lipoyl)lysine. Enzyme N6-(dihydrolipoyl)lysine + NAD+ <=> Enzyme N6-(lipoyl)lysine + NADH + H+ (R07618, EC 1.8.1.4). Catalysed by dihydrolipoyl dehydrogenase: lpdA.
7) Succinyl-CoA <=> Succinate. ATP + Succinate + CoA <=> ADP + Orthophosphate + Succinyl-CoA (R00405, EC 6.2.1.5). Catalysed by succinyl-CoA synthetase beta subunit: sucC (AABB28_11415).
8) Succinate <=> Fumarate. Quinone + Succinate <=> Hydroquinone + Fumarate (R02164, EC 1.3.5.1). Catalysed by succinate dehydrogenase flavoprotein subunit: sdhA (AABB28_11360); succinate dehydrogenase cytochrome b subunit: sdhC (AABB28_11370); succinate dehydrogenase membrane anchor subunit: sdhD (AABB28_11365).
9) Fumarate <=> (S)-Malate. (S)-Malate <=> Fumarate + H2O (R01082, EC 4.2.1.2). Catalysed by fumarate hydratase, class II: fumC (AABB28_04165).
10) (S)-Malate <=> Oxaloacetate. (S)-Malate + NAD+ <=> Oxaloacetate + NADH + H+ (R00342, EC 1.1.1.37). Catalysed by malate dehydrogenase: mdh (AABB28_11405).

## Reaction sequence 26 (genes listed for only part of it)
1) L-Glutamate <=> L-Glutamyl-tRNA(Glu). tRNA(Glu) + L-Glutamate + ATP <=> L-Glutamyl-tRNA(Glu) + Diphosphate + AMP (R05578, EC 6.1.1.17). Catalysed by glutamyl-tRNA synthetase: gltX (AABB28_01705), gltX (AABB28_03600).
2) L-Glutamyl-tRNA(Glu) <=> (S)-4-Amino-5-oxopentanoate. Reaction R04109.
3) (S)-4-Amino-5-oxopentanoate <=> 5-Aminolevulinate. Reaction R02272.
4) 5-Aminolevulinate <=> Porphobilinogen. 2 5-Aminolevulinate <=> Porphobilinogen + 2 H2O (R00036, EC 4.2.1.24). Catalysed by porphobilinogen synthase: hemB (AABB28_05080).
5) Porphobilinogen <=> Hydroxymethylbilane. 4 Porphobilinogen + H2O <=> Hydroxymethylbilane + 4 Ammonia (R00084, EC 2.5.1.61). Catalysed by hydroxymethylbilane synthase: hemC (AABB28_10460).
6) Hydroxymethylbilane <=> Uroporphyrinogen III. Reaction R03165.
7) Uroporphyrinogen III <=> Coproporphyrinogen III. Uroporphyrinogen III <=> Coproporphyrinogen III + 4 CO2 (R03197, EC 4.1.1.37). Catalysed by uroporphyrinogen decarboxylase: hemE (AABB28_10465).
8) Coproporphyrinogen III <=> Protoporphyrinogen IX. Coproporphyrinogen III + Oxygen <=> Protoporphyrinogen IX + 2 CO2 + 2 H2O (R03220, EC 1.3.3.3). Catalysed by coproporphyrinogen III oxidase: hemF (AABB28_10475). Alternatively: Coproporphyrinogen III + 2 S-Adenosyl-L-methionine <=> Protoporphyrinogen IX + 2 CO2 + 2 L-Methionine + 2 5'-Deoxyadenosine (R06895, EC 1.3.98.3). Catalysed by oxygen-independent coproporphyrinogen III oxidase: hemN (AABB28_04265).
9) Protoporphyrinogen IX <=> Protoporphyrin. Protoporphyrinogen IX + 3 Acceptor <=> Protoporphyrin + 3 Reduced acceptor (R12605, EC 1.3.99.-). Catalysed by protoporphyrinogen IX oxidase: hemJ (AABB28_14340).
10) Protoporphyrin <=> Heme. Protoporphyrin + Fe2+ <=> Heme + 2 H+ (R00310, EC 4.98.1.1). Catalysed by protoporphyrin/coproporphyrin ferrochelatase: hemH (AABB28_14175).

## Reaction sequence 27 (genes listed for only part of it)
1) Cob(II)yrinate a,c diamide <=> Adenosyl cobyrinate a,c diamide. 2 ATP + 2 Cob(II)yrinate a,c diamide + [Reduced NADPH---hemoprotein reductase] <=> 2 Triphosphate + 2 Adenosyl cobyrinate a,c diamide + [Oxidized NADPH---hemoprotein reductase] (R12184, EC 2.5.1.17). Catalysed by cob(I)alamin adenosyltransferase: cobO (AABB28_17010).
2) Adenosyl cobyrinate a,c diamide <=> Adenosyl cobyrinate hexaamide. Reaction R05225.
3) Adenosyl cobyrinate hexaamide <=> Adenosyl cobinamide. ATP + Adenosyl cobyrinate hexaamide + (R)-1-Aminopropan-2-ol <=> ADP + Orthophosphate + Adenosyl cobinamide (R07302, EC 6.3.1.10). Catalysed by adenosylcobinamide-phosphate synthase: cbiB (AABB28_17075).
4) Adenosyl cobinamide <=> Adenosyl cobinamide phosphate. Adenosyl cobinamide + ATP <=> Adenosyl cobinamide phosphate + ADP (R05221, EC 2.7.1.156). Catalysed by adenosylcobinamide kinase / adenosylcobinamide-phosphate guanylyltransferase: cobU (AABB28_11170). Alternatively: Adenosyl cobinamide + GTP <=> Adenosyl cobinamide phosphate + GDP (R06558, EC 2.7.1.156). Catalysed by adenosylcobinamide kinase / adenosylcobinamide-phosphate guanylyltransferase: cobU.
- Alternative to steps 3-4: Adenosyl cobyrinate hexaamide <=> Adenosyl cobinamide phosphate. Adenosyl cobyrinate hexaamide + D-1-Aminopropan-2-ol O-phosphate + ATP <=> Adenosyl cobinamide phosphate + ADP + Orthophosphate (R06529, EC 6.3.1.10). Catalysed by adenosylcobinamide-phosphate synthase: cbiB.
5) Adenosyl cobinamide phosphate <=> Adenosine-GDP-cobinamide. Adenosyl cobinamide phosphate + GTP <=> Adenosine-GDP-cobinamide + Diphosphate (R05222, EC 2.7.7.62). Catalysed by adenosylcobinamide kinase / adenosylcobinamide-phosphate guanylyltransferase: cobU.
6) New starting compound: Dimethylbenzimidazole <=> N1-(5-Phospho-alpha-D-ribosyl)-5,6-dimethylbenzimidazole. Reaction R04148.
7) N1-(5-Phospho-alpha-D-ribosyl)-5,6-dimethylbenzimidazole <=> alpha-Ribazole. Reaction R04594.
8) Adenosine-GDP-cobinamide + alpha-Ribazole <=> Cobamide coenzyme. Cobamide coenzyme + GMP <=> Adenosine-GDP-cobinamide + alpha-Ribazole (R05223, EC 2.7.8.26). Catalysed by adenosylcobinamide-GDP ribazoletransferase: cobS (AABB28_08050).

## Reaction sequence 28 (genes listed for only part of it)
1) UDP-N-acetyl-alpha-D-glucosamine <=> UDP-3-O-(3-hydroxytetradecanoyl)-N-acetylglucosamine. (3R)-3-Hydroxytetradecanoyl-[acyl-carrier protein] + UDP-N-acetyl-alpha-D-glucosamine <=> Acyl-carrier protein + UDP-3-O-(3-hydroxytetradecanoyl)-N-acetylglucosamine (R04567, EC 2.3.1.129). Catalysed by UDP-N-acetylglucosamine acyltransferase: lpxA (AABB28_05600).
2) UDP-3-O-(3-hydroxytetradecanoyl)-N-acetylglucosamine <=> UDP-3-O-(3-hydroxytetradecanoyl)-D-glucosamine. UDP-3-O-(3-hydroxytetradecanoyl)-N-acetylglucosamine + H2O <=> UDP-3-O-(3-hydroxytetradecanoyl)-D-glucosamine + Acetate (R04587, EC 3.5.1.108). Catalysed by UDP-3-O-[3-hydroxymyristoyl] N-acetylglucosamine deacetylase: lpxC (AABB28_02195).
3) UDP-3-O-(3-hydroxytetradecanoyl)-D-glucosamine <=> UDP-2,3-bis(3-hydroxytetradecanoyl)glucosamine. UDP-3-O-(3-hydroxytetradecanoyl)-D-glucosamine + (3R)-3-Hydroxytetradecanoyl-[acyl-carrier protein] <=> UDP-2,3-bis(3-hydroxytetradecanoyl)glucosamine + Acyl-carrier protein (R04550, EC 2.3.1.191). Catalysed by UDP-3-O-[3-hydroxymyristoyl] glucosamine N-acyltransferase: lpxD (AABB28_05745).
4) UDP-2,3-bis(3-hydroxytetradecanoyl)glucosamine <=> Lipid X. UDP-2,3-bis(3-hydroxytetradecanoyl)glucosamine + H2O <=> UMP + Lipid X (R04549, EC 3.6.1.54). Catalysed by UDP-2,3-diacylglucosamine hydrolase: lpxI (AABB28_05595).
5) UDP-2,3-bis(3-hydroxytetradecanoyl)glucosamine + Lipid X <=> Lipid A disaccharide. UDP-2,3-bis(3-hydroxytetradecanoyl)glucosamine + Lipid X <=> UDP + Lipid A disaccharide (R04606, EC 2.4.1.182). Catalysed by lipid-A-disaccharide synthase: lpxB (AABB28_05590).
6) Lipid A disaccharide <=> 2,3,2'3'-Tetrakis(3-hydroxytetradecanoyl)-D-glucosaminyl-1,6-beta-D-glucosamine 1,4'-bisphosphate. ATP + Lipid A disaccharide <=> ADP + 2,3,2'3'-Tetrakis(3-hydroxytetradecanoyl)-D-glucosaminyl-1,6-beta-D-glucosamine 1,4'-bisphosphate (R04657, EC 2.7.1.130). Catalysed by tetraacyldisaccharide 4'-kinase: lpxK (AABB28_15115).
7) 2,3,2'3'-Tetrakis(3-hydroxytetradecanoyl)-D-glucosaminyl-1,6-beta-D-glucosamine 1,4'-bisphosphate <=> 3-Deoxy-D-manno-octulosonyl-lipid IV(A). Reaction R04658.
8) 3-Deoxy-D-manno-octulosonyl-lipid IV(A) <=> KDO2-lipid IVA. Reaction R05074.
9) KDO2-lipid IVA <=> Lauroyl-KDO2-lipid IV(A). Reaction R05146.
10) Lauroyl-KDO2-lipid IV(A) <=> KDO2-lipid A. Reaction R05075.

## Reaction sequence 29 (genes listed for only part of it)
1) Malonyl-[acyl-carrier protein] <=> Malonyl-[acp] methyl ester. Reaction R09543.
2) Malonyl-[acp] methyl ester <=> 3-Ketoglutaryl-[acp] methyl ester. Malonyl-[acp] methyl ester + Malonyl-[acyl-carrier protein] <=> 3-Ketoglutaryl-[acp] methyl ester + CO2 + Acyl-carrier protein (R10115, EC 2.3.1.179, 2.3.1.41). Catalysed by 3-oxoacyl-[acyl-carrier-protein] synthase I: fabB; 3-oxoacyl-[acyl-carrier-protein] synthase II: fabF.
3) 3-Ketoglutaryl-[acp] methyl ester <=> 3-Hydroxyglutaryl-[acp] methyl ester. Reaction R10116.
4) 3-Hydroxyglutaryl-[acp] methyl ester <=> Enoylglutaryl-[acp] methyl ester. 3-Hydroxyglutaryl-[acp] methyl ester <=> Enoylglutaryl-[acp] methyl ester + H2O (R10117, EC 4.2.1.59). Catalysed by 3-hydroxyacyl-[acyl-carrier-protein] dehydratase: fabZ.
5) Enoylglutaryl-[acp] methyl ester <=> Glutaryl-[acp] methyl ester. Enoylglutaryl-[acp] methyl ester + NADPH + H+ <=> Glutaryl-[acp] methyl ester + NADP+ (R10118, EC 1.3.1.10). Catalysed by enoyl-[acyl-carrier protein] reductase I: AABB28_10115.
6) Glutaryl-[acp] methyl ester <=> 3-Ketopimeloyl-[acp] methyl ester. Glutaryl-[acp] methyl ester + Malonyl-[acyl-carrier protein] <=> 3-Ketopimeloyl-[acp] methyl ester + CO2 + Acyl-carrier protein (R10119, EC 2.3.1.179, 2.3.1.41). Catalysed by 3-oxoacyl-[acyl-carrier-protein] synthase I: fabB; 3-oxoacyl-[acyl-carrier-protein] synthase II: fabF.
7) 3-Ketopimeloyl-[acp] methyl ester <=> 3-Hydroxypimeloyl-[acp] methyl ester. Reaction R10120.
8) 3-Hydroxypimeloyl-[acp] methyl ester <=> Enoylpimeloyl-[acp] methyl ester. 3-Hydroxypimeloyl-[acp] methyl ester <=> Enoylpimeloyl-[acp] methyl ester + H2O (R10121, EC 4.2.1.59). Catalysed by 3-hydroxyacyl-[acyl-carrier-protein] dehydratase: fabZ.
9) Enoylpimeloyl-[acp] methyl ester <=> Pimeloyl-[acyl-carrier protein] methyl ester. Enoylpimeloyl-[acp] methyl ester + NADPH + H+ <=> Pimeloyl-[acyl-carrier protein] methyl ester + NADP+ (R10122, EC 1.3.1.10). Catalysed by enoyl-[acyl-carrier protein] reductase I: AABB28_10115.
10) Pimeloyl-[acyl-carrier protein] methyl ester <=> Pimeloyl-[acyl-carrier protein]. Reaction R09725.

## Reaction sequence 30 (genes listed for only part of it)
1) Uroporphyrinogen III <=> Precorrin 2. 2 S-Adenosyl-L-methionine + Uroporphyrinogen III <=> 2 S-Adenosyl-L-homocysteine + Precorrin 2 (R03194, EC 2.1.1.107). Catalysed by uroporphyrin-III C-methyltransferase / precorrin-2 dehydrogenase / sirohydrochlorin ferrochelatase: cysG (AABB28_03115); uroporphyrin-III C-methyltransferase: cobA (AABB28_03825).
2) Precorrin 2 <=> Precorrin 3A. S-Adenosyl-L-methionine + Precorrin 2 <=> S-Adenosyl-L-homocysteine + Precorrin 3A + H+ (R03948, EC 2.1.1.130). Catalysed by precorrin-2/cobalt-factor-2 C20-methyltransferase: cobI (AABB28_17120).
3) Precorrin 3A <=> Precorrin 3B. Reaction R05217.
4) Precorrin 3B <=> Precorrin 4. S-Adenosyl-L-methionine + Precorrin 3B <=> S-Adenosyl-L-homocysteine + Precorrin 4 (R05180, EC 2.1.1.131). Catalysed by cobalt-precorrin 5A hydrolase / cobalt-factor III methyltransferase / precorrin-3B C17-methyltransferase: cobJ (AABB28_17125).
5) Precorrin 4 <=> Precorrin 5. S-Adenosyl-L-methionine + Precorrin 4 <=> S-Adenosyl-L-homocysteine + Precorrin 5 (R05181, EC 2.1.1.133). Catalysed by precorrin-4/cobalt-precorrin-4 C11-methyltransferase: cobM (AABB28_17130).
6) Precorrin 5 <=> Precorrin 6X. Reaction R05219.
7) Precorrin 6X <=> Precorrin 6Y. Reaction R05150.
8) Precorrin 6Y <=> Precorrin 8X. 2 S-Adenosyl-L-methionine + Precorrin 6Y <=> 2 S-Adenosyl-L-homocysteine + Precorrin 8X + CO2 (R05149, EC 2.1.1.132). Catalysed by precorrin-6B C5,15-methyltransferase / cobalt-precorrin-6B C5,C15-methyltransferase: cbiE (AABB28_17115).
9) Precorrin 8X <=> Hydrogenobyrinate. Reaction R05177.
10) Hydrogenobyrinate <=> Hydrogenobyrinate a,c diamide. Reaction R05224.
11) Hydrogenobyrinate a,c diamide <=> Cob(II)yrinate a,c diamide. Hydrogenobyrinate a,c diamide + Cobalt ion + ATP + H2O <=> Cob(II)yrinate a,c diamide + Orthophosphate + ADP + H+ (R05227, EC 6.6.1.2). Catalysed by cobaltochelatase CobN: cobN (AABB28_17015); cobaltochelatase CobS: cobS (AABB28_02240); cobaltochelatase CobT: cobT (AABB28_02225).

## Reaction sequence 31 (genes listed for only part of it)
1) D-Fructose 6-phosphate <=> D-Glucosamine 6-phosphate. Reaction R00768.
2) D-Glucosamine 6-phosphate <=> alpha-D-Glucosamine 1-phosphate. alpha-D-Glucosamine 1-phosphate <=> D-Glucosamine 6-phosphate (R02060, EC 5.4.2.10). Catalysed by phosphoglucosamine mutase: glmM (AABB28_02375).
3) alpha-D-Glucosamine 1-phosphate <=> N-Acetyl-alpha-D-glucosamine 1-phosphate. Acetyl-CoA + alpha-D-Glucosamine 1-phosphate <=> CoA + N-Acetyl-alpha-D-glucosamine 1-phosphate (R05332, EC 2.3.1.157). Catalysed by bifunctional UDP-N-acetylglucosamine pyrophosphorylase / glucosamine-1-phosphate N-acetyltransferase: glmU (AABB28_07255).
4) N-Acetyl-alpha-D-glucosamine 1-phosphate <=> UDP-N-acetyl-alpha-D-glucosamine. UTP + N-Acetyl-alpha-D-glucosamine 1-phosphate <=> Diphosphate + UDP-N-acetyl-alpha-D-glucosamine (R00416, EC 2.7.7.23). Catalysed by bifunctional UDP-N-acetylglucosamine pyrophosphorylase / glucosamine-1-phosphate N-acetyltransferase: glmU.
5) UDP-N-acetyl-alpha-D-glucosamine <=> UDP-N-acetyl-3-(1-carboxyvinyl)-D-glucosamine. Phosphoenolpyruvate + UDP-N-acetyl-alpha-D-glucosamine <=> UDP-N-acetyl-3-(1-carboxyvinyl)-D-glucosamine + Orthophosphate (R00660, EC 2.5.1.7). Catalysed by UDP-N-acetylglucosamine 1-carboxyvinyltransferase: murA (AABB28_08405).
6) UDP-N-acetyl-3-(1-carboxyvinyl)-D-glucosamine <=> UDP-N-acetylmuramate. UDP-N-acetylmuramate + NAD+ <=> UDP-N-acetyl-3-(1-carboxyvinyl)-D-glucosamine + NADH + H+ (R03191, EC 1.3.1.98). Catalysed by UDP-N-acetylmuramate dehydrogenase: murB (AABB28_02170). Alternatively: UDP-N-acetylmuramate + NADP+ <=> UDP-N-acetyl-3-(1-carboxyvinyl)-D-glucosamine + NADPH + H+ (R03192, EC 1.3.1.98). Catalysed by UDP-N-acetylmuramate dehydrogenase: murB.

## Reaction sequence 32 (genes listed for only part of it)
1) L-Glutamyl-tRNA(Glu) <=> (S)-4-Amino-5-oxopentanoate. Reaction R04109.
2) (S)-4-Amino-5-oxopentanoate <=> 5-Aminolevulinate. Reaction R02272.
3) 5-Aminolevulinate <=> Porphobilinogen. Reaction R00036 (hemB), as in step 4 of reaction sequence 26.
4) Porphobilinogen <=> Hydroxymethylbilane. Reaction R00084 (hemC), as in step 5 of reaction sequence 26.
5) Hydroxymethylbilane <=> Uroporphyrinogen III. Reaction R03165.
6) Uroporphyrinogen III <=> Precorrin 2. Reaction R03194 (cysG, cobA), as in step 1 of reaction sequence 30.
7) Precorrin 2 <=> Sirohydrochlorin. Precorrin 2 + NAD+ <=> Sirohydrochlorin + NADH + H+ (R03947, EC 1.3.1.76). Catalysed by uroporphyrin-III C-methyltransferase / precorrin-2 dehydrogenase / sirohydrochlorin ferrochelatase: cysG.
8) Sirohydrochlorin <=> Siroheme. Siroheme + 2 H+ <=> Fe2+ + Sirohydrochlorin (R02864, EC 4.99.1.4). Catalysed by uroporphyrin-III C-methyltransferase / precorrin-2 dehydrogenase / sirohydrochlorin ferrochelatase: cysG.

## Reaction sequence 33 (genes listed for only part of it)
1) L-Glutamate <=> N-Acetyl-L-glutamate. Reaction R00259.
2) N-Acetyl-L-glutamate <=> N-Acetyl-L-glutamate 5-phosphate. Reaction R02649 (argB), as in step 2 of reaction sequence 9.
3) N-Acetyl-L-glutamate 5-phosphate <=> N-Acetyl-L-glutamate 5-semialdehyde. Reaction R03443 (argC), as in step 3 of reaction sequence 9.
4) N-Acetyl-L-glutamate 5-semialdehyde <=> N-Acetylornithine. Reaction R02283 (AABB28_00960), as in step 4 of reaction sequence 9.
5) N-Acetylornithine + Carbamoyl phosphate <=> N-Acetyl-L-citrulline. Reaction R07245.
6) N-Acetyl-L-citrulline <=> L-Citrulline. N-Acetyl-L-citrulline + H2O <=> Acetate + L-Citrulline (R09107, EC 3.5.1.16). Catalysed by acetylornithine deacetylase: argE.
7) L-Citrulline + L-Aspartate <=> N-(L-Arginino)succinate. Reaction R01954.
8) N-(L-Arginino)succinate <=> L-Arginine + Fumarate. N-(L-Arginino)succinate <=> Fumarate + L-Arginine (R01086, EC 4.3.2.1). Catalysed by argininosuccinate lyase: argH (AABB28_11715).

## Reaction sequence 34 (genes listed for only part of it)
1) UDP <=> dUDP. Reaction R02018.
2) dUDP <=> dUTP. ATP + dUDP <=> ADP + dUTP (R02331, EC 2.7.4.6). Catalysed by nucleoside-diphosphate kinase: ndk.
3) dUTP <=> dUMP. dUTP + H2O <=> dUMP + Diphosphate (R02100, EC 3.6.1.23). Catalysed by dUTP diphosphatase: dut (AABB28_11155).
4) dUMP <=> dTMP. 5,10-Methylenetetrahydrofolate + dUMP + NADPH + H+ <=> Tetrahydrofolate + dTMP + NADP+ (R06613, EC 2.1.1.148). Catalysed by thymidylate synthase (FAD): thyX (AABB28_08310).
5) dTMP <=> dTDP. ATP + dTMP <=> ADP + dTDP (R02094, EC 2.7.4.9). Catalysed by dTMP kinase: tmk (AABB28_07450).
6) dTDP <=> dTTP. ATP + dTDP <=> ADP + dTTP (R02093, EC 2.7.4.6). Catalysed by nucleoside-diphosphate kinase: ndk.

## Reaction sequence 35 (genes listed for only part of it)
1) ADP <=> dADP. Reaction R02017.
2) dADP <=> dATP. ATP + dADP <=> ADP + dATP (R01137, EC 2.7.4.6). Catalysed by nucleoside-diphosphate kinase: ndk.
3) New starting compound: GDP <=> dGDP. Reaction R02019.
4) dGDP <=> dGTP. ATP + dGDP <=> ADP + dGTP (R01857, EC 2.7.4.6). Catalysed by nucleoside-diphosphate kinase: ndk.
5) New starting compound: CDP <=> dCDP. Reaction R02024.
6) dCDP <=> dCTP. ATP + dCDP <=> ADP + dCTP (R02326, EC 2.7.4.6). Catalysed by nucleoside-diphosphate kinase: ndk.
7) New starting compound: UDP <=> dUDP. Reaction R02018.
8) dUDP <=> dUTP. Reaction R02331 (ndk), as in step 2 of reaction sequence 34.

## Reaction sequence 36 (genes listed for only part of it)
1) D-Erythrose 4-phosphate <=> 4-Phospho-D-erythronate. Reaction R01825.
2) 4-Phospho-D-erythronate <=> 2-Oxo-3-hydroxy-4-phosphobutanoate. Reaction R04210.
3) 2-Oxo-3-hydroxy-4-phosphobutanoate <=> O-Phospho-4-hydroxy-L-threonine. Reaction R05085.
4) O-Phospho-4-hydroxy-L-threonine <=> 2-Amino-3-oxo-4-phosphonooxybutyrate. O-Phospho-4-hydroxy-L-threonine + NAD+ <=> 2-Amino-3-oxo-4-phosphonooxybutyrate + NADH + H+ (R05681, EC 1.1.1.262). Catalysed by 4-hydroxythreonine-4-phosphate dehydrogenase: pdxA (AABB28_06055).
5) 2-Amino-3-oxo-4-phosphonooxybutyrate <=> 3-Amino-2-oxopropyl phosphate. 2-Amino-3-oxo-4-phosphonooxybutyrate <=> 3-Amino-2-oxopropyl phosphate + CO2 (R07406, EC 1.1.1.262). Catalysed by 4-hydroxythreonine-4-phosphate dehydrogenase: pdxA.
6) 3-Amino-2-oxopropyl phosphate <=> Pyridoxine phosphate. 3-Amino-2-oxopropyl phosphate + 1-Deoxy-D-xylulose 5-phosphate <=> Pyridoxine phosphate + Orthophosphate + 2 H2O (R05838, EC 2.6.99.2). Catalysed by pyridoxine 5-phosphate synthase: AABB28_17375.
7) Pyridoxine phosphate <=> Pyridoxal phosphate. Pyridoxine phosphate + Oxygen <=> Hydrogen peroxide + Pyridoxal phosphate (R00278, EC 1.4.3.5). Catalysed by pyridoxamine 5'-phosphate oxidase: pdxH (AABB28_03675).

## Reaction sequence 37 (genes listed for only part of it)
1) Acetyl-CoA <=> Malonyl-CoA. ATP + Acetyl-CoA + HCO3- <=> ADP + Orthophosphate + Malonyl-CoA (R00742, EC 6.4.1.2). Catalysed by acetyl-CoA carboxylase, biotin carboxylase subunit: accC (AABB28_08895); acetyl-CoA carboxylase carboxyl transferase subunit beta: accD (AABB28_12355); acetyl-CoA carboxylase biotin carboxyl carrier protein: accB (AABB28_08890).
2) Malonyl-CoA <=> Malonyl-[acyl-carrier protein]. Malonyl-CoA + Acyl-carrier protein <=> CoA + Malonyl-[acyl-carrier protein] (R01626, EC 2.3.1.39). Catalysed by [acyl-carrier-protein] S-malonyltransferase: fabD (AABB28_06590).
3) From the substrate of step 1: Acetyl-CoA <=> Acetyl-[acyl-carrier protein]. Reaction R01624.
4) Acetyl-[acyl-carrier protein] + Malonyl-[acyl-carrier protein] <=> Acetoacetyl-[acp]. Reaction R04355 (fabB, fabF), as in step 1 of reaction sequence 1.
- Alternative to steps 3-4: Acetyl-CoA + Malonyl-[acyl-carrier protein] <=> Acetoacetyl-[acp]. Acetyl-CoA + Malonyl-[acyl-carrier protein] <=> Acetoacetyl-[acp] + CoA + CO2 (R10707, EC 2.3.1.180). Catalysed by 3-oxoacyl-[acyl-carrier-protein] synthase III: AABB28_06145.

## Reaction sequence 38 (genes listed for only part of it)
1) AMP <=> IMP. Reaction R00181.
2) IMP <=> Inosine. IMP + H2O <=> Inosine + Orthophosphate (R01126, EC 3.1.3.5). Catalysed by 5'/3'-nucleotidase: surE (AABB28_02965).
3) From the substrate of step 1: AMP <=> Adenosine. AMP + H2O <=> Adenosine + Orthophosphate (R00183, EC 3.1.3.5). Catalysed by 5'/3'-nucleotidase: surE.
4) Adenosine <=> Inosine. Adenosine + H2O <=> Inosine + Ammonia (R01560, EC 3.5.4.4). Catalysed by purine-nucleoside/S-methyl-5'-thioadenosine phosphorylase / adenosine deaminase: pgeF (AABB28_09355).
5) Inosine <=> Hypoxanthine. Inosine + Orthophosphate <=> Hypoxanthine + alpha-D-Ribose 1-phosphate (R01863, EC 2.4.2.1). Catalysed by purine-nucleoside phosphorylase: deoD (AABB28_11340); purine-nucleoside/S-methyl-5'-thioadenosine phosphorylase / adenosine deaminase: pgeF.
6) Hypoxanthine <=> Xanthine. Reaction R01768 or R01769.
7) Xanthine <=> Urate. Reaction R02103 or R02107.

## Reaction sequence 39 (genes listed for only part of it)
1) Ammonia <=> L-Glutamine. ATP + L-Glutamate + Ammonia <=> ADP + Orthophosphate + L-Glutamine (R00253, EC 6.3.1.2). Catalysed by glutamine synthetase: AABB28_08190, AABB28_16000.
2) L-Glutamine <=> Carbamoyl phosphate. 2 ATP + L-Glutamine + HCO3- + H2O <=> 2 ADP + Orthophosphate + L-Glutamate + Carbamoyl phosphate (R00575, EC 6.3.5.5). Catalysed by carbamoyl-phosphate synthase small subunit: carA (AABB28_02425).
3) Carbamoyl phosphate <=> L-Citrulline. Carbamoyl phosphate + L-Ornithine <=> Orthophosphate + L-Citrulline (R01398, EC 2.1.3.3). Catalysed by ornithine carbamoyltransferase: argF (AABB28_00970).
4) L-Citrulline <=> N-(L-Arginino)succinate. Reaction R01954.
5) N-(L-Arginino)succinate <=> L-Arginine. Reaction R01086 (argH), as in step 8 of reaction sequence 33.
6) L-Arginine <=> CO2 + Ammonia. Reaction R13308.

## Reaction sequence 40 (genes listed for only part of it)
1) IMP <=> Xanthosine 5'-phosphate. IMP + NAD+ + H2O <=> Xanthosine 5'-phosphate + NADH + H+ (R01130, EC 1.1.1.205). Catalysed by IMP dehydrogenase: guaB (AABB28_03900).
2) Xanthosine 5'-phosphate <=> GMP. Reaction R01230 or R01231.
3) GMP <=> GDP. ATP + GMP <=> ADP + GDP (R00332, EC 2.7.4.8). Catalysed by guanylate kinase: gmk (AABB28_05365).
4) GDP <=> GTP. ATP + GDP <=> ADP + GTP (R00330, EC 2.7.4.6). Catalysed by nucleoside-diphosphate kinase: ndk.

## Reaction sequence 41 (genes listed for only part of it)
1) Tetrahydrofolate <=> 5,10-Methylenetetrahydrofolate. 5,10-Methylenetetrahydrofolate + Glycine + H2O <=> Tetrahydrofolate + L-Serine (R00945, EC 2.1.2.1). Catalysed by glycine hydroxymethyltransferase: glyA (AABB28_01790).
2) 5,10-Methylenetetrahydrofolate <=> 5,10-Methenyltetrahydrofolate. 5,10-Methylenetetrahydrofolate + NADP+ <=> 5,10-Methenyltetrahydrofolate + NADPH (R01220, EC 1.5.1.5). Catalysed by methylenetetrahydrofolate dehydrogenase (NADP+) / methenyltetrahydrofolate cyclohydrolase: folD (AABB28_18060).
3) 5,10-Methenyltetrahydrofolate <=> 10-Formyltetrahydrofolate. 5,10-Methenyltetrahydrofolate + H2O <=> 10-Formyltetrahydrofolate + H+ (R01655, EC 3.5.4.9). Catalysed by methylenetetrahydrofolate dehydrogenase (NADP+) / methenyltetrahydrofolate cyclohydrolase: folD.
4) 10-Formyltetrahydrofolate <=> Tetrahydrofolate. Reaction R00943.

## Reaction sequence 42
1) Propanoyl-CoA <=> (S)-Methylmalonyl-CoA. ATP + Propanoyl-CoA + HCO3- <=> ADP + Orthophosphate + (S)-Methylmalonyl-CoA (R01859, EC 6.4.1.3). Catalysed by propionyl-CoA carboxylase beta subunit: AABB28_09545.
2) (S)-Methylmalonyl-CoA <=> (R)-Methylmalonyl-CoA. (R)-Methylmalonyl-CoA <=> (S)-Methylmalonyl-CoA (R02765, EC 5.1.99.1). Catalysed by methylmalonyl-CoA/ethylmalonyl-CoA epimerase: mce (AABB28_00805).
3) (R)-Methylmalonyl-CoA <=> Succinyl-CoA (R00833, EC 5.4.99.2). Catalysed by methylmalonyl-CoA mutase: scpA (AABB28_09510).

## Reaction sequence 43 (genes listed for only part of it)
1) Pyruvate <=> (R)-2-Methylmalate. Reaction R07399.
2) (R)-2-Methylmalate <=> 2-Methylmaleate. (R)-2-Methylmalate <=> 2-Methylmaleate + H2O (R03896, EC 4.2.1.35). Catalysed by 3-isopropylmalate/(R)-2-methylmalate dehydratase large subunit: leuC; 3-isopropylmalate/(R)-2-methylmalate dehydratase small subunit: leuD.
3) 2-Methylmaleate <=> D-erythro-3-Methylmalate. 2-Methylmaleate + H2O <=> D-erythro-3-Methylmalate (R03898, EC 4.2.1.35). Catalysed by 3-isopropylmalate/(R)-2-methylmalate dehydratase large subunit: leuC; 3-isopropylmalate/(R)-2-methylmalate dehydratase small subunit: leuD.
4) D-erythro-3-Methylmalate <=> 2-Oxobutanoate. 2-Oxobutanoate + CO2 + NADH + H+ <=> D-erythro-3-Methylmalate + NAD+ (R00994, EC 1.1.1.85). Catalysed by 3-isopropylmalate dehydrogenase: leuB.

## Reaction sequence 44 (genes listed for only part of it)
1) 3-Methyl-2-oxobutanoic acid <=> 2-Dehydropantoate. 5,10-Methylenetetrahydrofolate + 3-Methyl-2-oxobutanoic acid + H2O <=> Tetrahydrofolate + 2-Dehydropantoate (R01226, EC 2.1.2.11). Catalysed by 3-methyl-2-oxobutanoate hydroxymethyltransferase: panB (AABB28_13160).
2) 2-Dehydropantoate <=> (R)-Pantoate. Reaction R02472.
3) New starting compound: Spermine <=> 3-Aminopropanal. Reaction R09076.
4) 3-Aminopropanal <=> beta-Alanine. 3-Aminopropanal + NAD+ + H2O <=> beta-Alanine + NADH + H+ (R00904, EC 1.2.1.3). Catalysed by aldehyde dehydrogenase (NAD+): AABB28_17210.
5) (R)-Pantoate + beta-Alanine <=> Pantothenate. ATP + (R)-Pantoate + beta-Alanine <=> AMP + Diphosphate + Pantothenate (R02473, EC 6.3.2.1). Catalysed by pantoate--beta-alanine ligase: panC (AABB28_13155).

## Reaction sequence 45 (genes listed for only part of it)
1) 3-Phospho-D-glycerate <=> 3-Phosphonooxypyruvate. 3-Phospho-D-glycerate + NAD+ <=> 3-Phosphonooxypyruvate + NADH + H+ (R01513, EC 1.1.1.95). Catalysed by D-3-phosphoglycerate dehydrogenase / 2-oxoglutarate reductase: serA (AABB28_16605).
2) 3-Phosphonooxypyruvate <=> O-Phospho-L-serine. Reaction R04173.
3) O-Phospho-L-serine <=> L-Serine. O-Phospho-L-serine + H2O <=> L-Serine + Orthophosphate (R00582, EC 3.1.3.3). Catalysed by phosphoserine phosphatase: serB (AABB28_16770).

## Reaction sequence 46
1) L-Glutamate <=> gamma-L-Glutamyl-L-cysteine. ATP + L-Glutamate + L-Cysteine <=> ADP + Orthophosphate + gamma-L-Glutamyl-L-cysteine (R00894, EC 6.3.2.2). Catalysed by glutamate---cysteine ligase / carboxylate-amine ligase: AABB28_02445.
2) gamma-L-Glutamyl-L-cysteine <=> Glutathione. ATP + gamma-L-Glutamyl-L-cysteine + Glycine <=> ADP + Orthophosphate + Glutathione (R00497, EC 6.3.2.3). Catalysed by glutathione synthase: gshB (AABB28_11190).

## Reaction sequence 47 (genes listed for only part of it)
1) GMP <=> Guanosine. GMP + H2O <=> Guanosine + Orthophosphate (R01227, EC 3.1.3.5). Catalysed by 5'/3'-nucleotidase: surE.
2) Guanosine <=> Guanine. Guanosine + Orthophosphate <=> Guanine + alpha-D-Ribose 1-phosphate (R02147, EC 2.4.2.1). Catalysed by purine-nucleoside phosphorylase: deoD; purine-nucleoside/S-methyl-5'-thioadenosine phosphorylase / adenosine deaminase: pgeF.
3) Guanine <=> Xanthine. Reaction R01676.
4) Xanthine <=> Urate. Reaction R02103 or R02107.

## Further reactions
- Propenoyl-CoA <=> Propanoyl-CoA. Propanoyl-CoA + NADP+ <=> Propenoyl-CoA + NADPH + H+ (R00919, EC 1.3.1.-). Catalysed by acrylyl-CoA reductase (NADPH): acuI (AABB28_04300).
- Catechol <=> 2-Hydroxymuconate semialdehyde. Catechol + Oxygen <=> 2-Hydroxymuconate semialdehyde (R00816, EC 1.13.11.2). Catalysed by catechol 2,3-dioxygenase: AABB28_11230.
- 4-Methylcatechol <=> 2-Hydroxy-5-methyl-cis,cis-muconic semialdehyde. 4-Methylcatechol + Oxygen <=> 2-Hydroxy-5-methyl-cis,cis-muconic semialdehyde (R05295, EC 1.13.11.2). Catalysed by catechol 2,3-dioxygenase: AABB28_11230.

Name of this pathway: Metabolic pathways - Yoonia algicola
KEGG pathway yag01100
